GCA_030296915.1 (dienerlab/2026_strain_course): CMP phosphorylation
Organism: an organism or community that the file does not name
15 reactions and 2 genes.

reaction | equation | compartment | EC | gene rule | PMID
ATP:2'-deoxy-5-hydroxymethylcytidine-5'-diphosphate phosphotransferase | ATP + 2'-Deoxy-5-hydroxymethylcytidine-5'-diphosphate <=> ADP + 2'-Deoxy-5-hydroxymethylcytidine-5'-triphosphate | cytosol | 2.7.4.6 | AP028031_1_2343 | -
ATP:UDP phosphotransferase | ATP + UDP <=> ADP + UTP | cytosol | 2.7.4.6 | AP028031_1_2343 | -
ATP:UMP phosphotransferase | H+ + ATP + UMP <=> ADP + UDP | cytosol | 2.7.4.22, 2.7.4.14 | AP028031_1_1211 | -
ATP:GDP phosphotransferase | ATP + GDP <=> ADP + GTP | cytosol | 2.7.4.6 | AP028031_1_2343 | -
ATP:nucleoside-diphosphate phosphotransferase | ATP + NDP <=> ADP + NTP | cytosol | 2.7.4.6 | AP028031_1_2343 | -
ATP:CMP phosphotransferase | H+ + ATP + CMP => ADP + CDP | cytosol | 2.7.4.22, 2.7.4.14 | AP028031_1_1211 | -
ATP:CDP phosphotransferase | ATP + CDP <=> ADP + CTP | cytosol | 2.7.4.6 | AP028031_1_2343 | -
ATP:IDP phosphotransferase | ATP + IDP <=> ADP + ITP | cytosol | 2.7.4.6 | AP028031_1_2343 | -
ATP:dADP phosphotransferase | ATP + dADP <=> ADP + dATP | cytosol | 2.7.4.6 | AP028031_1_2343 | -
ATP:dCMP phosphotransferase | H+ + ATP + dCMP <=> ADP + dCDP | cytosol | 2.7.4.22, 2.7.4.14 | AP028031_1_1211 | -
ATP:dCDP phosphotransferase | ATP + dCDP <=> ADP + dCTP | cytosol | 2.7.4.6 | AP028031_1_2343 | -
ATP:dGDP phosphotransferase | ATP + dGDP <=> ADP + dGTP | cytosol | 2.7.4.6 | AP028031_1_2343 | -
ATP:dTDP phosphotransferase | ATP + dTDP <=> ADP + TTP | cytosol | 2.7.4.6 | AP028031_1_2343 | -
ATP:dUDP phosphotransferase | ATP + dUDP <=> ADP + dUTP | cytosol | 2.7.4.6 | AP028031_1_2343 | -
ATP:dIDP phosphotransferase | ATP + dIDP <=> ADP + dITP | cytosol | 2.7.4.6 | AP028031_1_2343 | -